Porphyrin and chlorophyll metabolism in an organism or community that the file does not name
Subsystem of iJM658 (AndrasHartmann/OptPipe), a genome-scale metabolic model of an organism or community that the file does not name. It holds 25 reactions.
The model file names no subsystems; reactions are grouped by the subsystem or pathway that their identifiers have in BiGG, VMH, KEGG or MetaCyc, so a group may be only a fragment of its pathway.

1. ferritin
   4 H+ + O2 + 4 Fe2+ → 2 H2O + 4 Fe3+  (cytoplasm)

2. S-Adenosyl-L-methionine:uroporphyrin-III C-methyltransferase
   NAD+ + Precorrin 2 → 2 H+ + NADH + sirohydrochlorin  (cytoplasm)

3. sirohydrochlorin cobalt-lyase
   sirohydrochlorin + Co2+ ⇌ 2 H+ + Cobalt-sirohydrochlorin  (cytoplasm)

4. Nicotinate-nucleotide:dimethylbenzimidazole|E2.4.2.21, cobU, cobT; nicotinate-nucleotide--dimethylbenzimidazole phosphoribosyltransferase
   Nicotinate D-ribonucleotide + Dimethylbenzimidazole → H+ + Nicotinate + alpha-ribazole 5'-phosphate  (cytoplasm)

5. rxn07588
   S-Adenosyl-L-methionine + Cobalt-dihydro-precorrin 6 ⇌ H+ + S-Adenosyl-L-homocysteine + Cobalt-precorrin 7  (cytoplasm)

6. rxn07589
   S-Adenosyl-L-methionine + Cobalt-precorrin 7 ⇌ CO2 + S-Adenosyl-L-homocysteine + Cobalt-precorrin 8  (cytoplasm)

7. S-Adenosyl-L-methionine:1-precorrin-6Y C5,15-methyltransferase
   2 S-Adenosyl-L-methionine + Precorrin 6Y ⇌ 2 H+ + CO2 + 2 S-Adenosyl-L-homocysteine + Precorrin 8X  (cytoplasm)

8. cob(I)alamin adenosyltransferase
   ATP + cobinamide → Triphosphate + Adenosyl cobinamide  (cytoplasm)

9. adenosylcobinamide kinase
   GTP + Adenosyl cobinamide → H+ + GDP + Adenosyl cobinamide phosphate  (cytoplasm)

10. adenosylcobinamide kinase
   H+ + GTP + Adenosyl cobinamide phosphate → Diphosphate + adenosine-GDP-cobinamide  (cytoplasm)

11. adenosylcobalamin (5'-phosphate) synthase
   adenosine-GDP-cobinamide + alpha-Ribazole → H+ + GMP + Cobamide coenzyme  (cytoplasm)

12. nondiscriminating glutamyl-tRNA synthetase
   ATP + L-Glutamate + tRNA(Glu) → Diphosphate + AMP + L-Glutamyl-tRNA(Glu)  (cytoplasm)

13. glutamyl-tRNA reductase
   H+ + NADPH + L-Glutamyl-tRNA(Glu) → NADP+ + tRNA(Glu) + (S)-4-Amino-5-oxopentanoate  (cytoplasm)

14. glutamate-1-semialdehyde 2,1-aminomutase
   (S)-4-Amino-5-oxopentanoate → 5-Aminolevulinate  (cytoplasm)

15. porphobilinogen synthase (hemB)
   2 5-Aminolevulinate → 2 H2O + H+ + Porphobilinogen  (cytoplasm)

16. hydroxymethylbilane synthase (hemC)
   H2O + 4 Porphobilinogen → 4 Ammonia + Hydroxymethylbilane  (cytoplasm)

17. spontaneous
   8 H+ + Hydroxymethylbilane → H2O + uroporphyrinogen I  (cytoplasm)

18. uroporphyrinogen III decarboxylase
   uroporphyrinogen I → 4 H+ + 4 CO2 + coproporphyrinogen I  (cytoplasm)

19. uroporphyrinogen-III synthase
   Hydroxymethylbilane → H2O + Uroporphyrinogen III  (cytoplasm)

20. uroporphyrinogen decarboxylase
   4 H+ + Uroporphyrinogen III → 4 CO2 + Coproporphyrinogen III  (cytoplasm)

21. oxygen-independent coproporphyrinogen III oxidase
   2 S-Adenosyl-L-methionine + Coproporphyrinogen III → 2 CO2 + 2 L-Methionine + 2 5'-Deoxyadenosine + Protoporphyrinogen IX  (cytoplasm)

22. protoporphyrinogen oxidase
   3 O2 + 2 Protoporphyrinogen IX → 6 H2O + 2 Protoporphyrin  (cytoplasm)

23. ferrochelatase
   Protoporphyrin + Fe2+ → 2 H+ + Heme  (cytoplasm)

24. protoheme IX farnesyltransferase
   H2O + trans,trans-Farnesyl diphosphate + Heme ⇌ Diphosphate + Heme O  (cytoplasm)

25. Coproporphyrinogen:oxygen oxidoreductase(decarboxylating)
   2 H+ + O2 + Coproporphyrinogen III ⇌ 2 H2O + 2 CO2 + Protoporphyrinogen IX  (cytoplasm)